A KEGG organism pathway
Organism: Rhizobium lentis (Prokaryotes > Bacteria > Alphaproteobacteria > Rhizobium) (part 2 of 10)
Projected from a reference pathway through KEGG orthologs, so not all of it need apply to this organism.

Reaction sequence 7:
(5) N-(5'-Phospho-D-1'-ribulosylformimino)-5-amino-1-(5''-phospho-D-ribosyl)-4-imidazolecarboxamide <=> D-erythro-1-(Imidazol-4-yl)glycerol 3-phosphate. N-(5'-Phospho-D-1'-ribulosylformimino)-5-amino-1-(5''-phospho-D-ribosyl)-4-imidazolecarboxamide + L-Glutamine <=> D-erythro-1-(Imidazol-4-yl)glycerol 3-phosphate + 1-(5'-Phosphoribosyl)-5-amino-4-imidazolecarboxamide + L-Glutamate (R04558, EC 4.3.2.10). Catalysed by imidazole glycerol-phosphate synthase subunit HisF: hisF (J0663_08870); imidazole glycerol-phosphate synthase subunit HisH: hisH (J0663_08890).
(6) D-erythro-1-(Imidazol-4-yl)glycerol 3-phosphate <=> 3-(Imidazol-4-yl)-2-oxopropyl phosphate. D-erythro-1-(Imidazol-4-yl)glycerol 3-phosphate <=> 3-(Imidazol-4-yl)-2-oxopropyl phosphate + H2O (R03457, EC 4.2.1.19). Catalysed by imidazoleglycerol-phosphate dehydratase: hisB (J0663_08900).
(7) 3-(Imidazol-4-yl)-2-oxopropyl phosphate <=> L-Histidinol phosphate. L-Histidinol phosphate + 2-Oxoglutarate <=> 3-(Imidazol-4-yl)-2-oxopropyl phosphate + L-Glutamate (R03243, EC 2.6.1.9). Catalysed by histidinol-phosphate aminotransferase: J0663_06980, J0663_08055, J0663_15570, J0663_30580.
(8) L-Histidinol phosphate <=> L-Histidinol. L-Histidinol phosphate + H2O <=> L-Histidinol + Orthophosphate (R03013, EC 3.1.3.15). Catalysed by histidinol-phosphatase: hisN (J0663_05750).
(9) L-Histidinol <=> L-Histidinal. L-Histidinol + NAD+ <=> L-Histidinal + NADH + H+ (R03012, EC 1.1.1.23). Catalysed by histidinol dehydrogenase: hisD (J0663_11655).
(10) L-Histidinal <=> L-Histidine. L-Histidinal + H2O + NAD+ <=> L-Histidine + NADH + H+ (R01163, EC 1.1.1.23). Catalysed by histidinol dehydrogenase: hisD.

Reaction sequence 8:
(1) L-Aspartate <=> 4-Phospho-L-aspartate. ATP + L-Aspartate <=> ADP + 4-Phospho-L-aspartate (R00480, EC 2.7.2.4). Catalysed by aspartate kinase: J0663_06715.
(2) 4-Phospho-L-aspartate <=> L-Aspartate 4-semialdehyde. L-Aspartate 4-semialdehyde + Orthophosphate + NADP+ <=> 4-Phospho-L-aspartate + NADPH + H+ (R02291, EC 1.2.1.11). Catalysed by aspartate-semialdehyde dehydrogenase: J0663_08525, J0663_30880.
(3) L-Aspartate 4-semialdehyde <=> (2S,4S)-4-Hydroxy-2,3,4,5-tetrahydrodipicolinate. L-Aspartate 4-semialdehyde + Pyruvate <=> (2S,4S)-4-Hydroxy-2,3,4,5-tetrahydrodipicolinate + H2O (R10147, EC 4.3.3.7). Catalysed by 4-hydroxy-tetrahydrodipicolinate synthase: J0663_01440, J0663_07350, J0663_11835, J0663_15820, J0663_25380, J0663_26130, J0663_29910.
(4) (2S,4S)-4-Hydroxy-2,3,4,5-tetrahydrodipicolinate <=> 2,3,4,5-Tetrahydrodipicolinate. 2,3,4,5-Tetrahydrodipicolinate + NAD+ + H2O <=> (2S,4S)-4-Hydroxy-2,3,4,5-tetrahydrodipicolinate + NADH + H+ (R04198, EC 1.17.1.8). Catalysed by 4-hydroxy-tetrahydrodipicolinate reductase: J0663_00475, J0663_09535. Alternatively: 2,3,4,5-Tetrahydrodipicolinate + NADP+ + H2O <=> (2S,4S)-4-Hydroxy-2,3,4,5-tetrahydrodipicolinate + NADPH + H+ (R04199, EC 1.17.1.8). Catalysed by 4-hydroxy-tetrahydrodipicolinate reductase: J0663_00475, J0663_09535.
(5) 2,3,4,5-Tetrahydrodipicolinate <=> N-Succinyl-2-L-amino-6-oxoheptanedioate. Succinyl-CoA + 2,3,4,5-Tetrahydrodipicolinate + H2O <=> CoA + N-Succinyl-2-L-amino-6-oxoheptanedioate (R04365, EC 2.3.1.117). Catalysed by 2,3,4,5-tetrahydropyridine-2,6-dicarboxylate N-succinyltransferase: dapD (J0663_10870).
(6) N-Succinyl-2-L-amino-6-oxoheptanedioate <=> N-Succinyl-LL-2,6-diaminoheptanedioate. N-Succinyl-LL-2,6-diaminoheptanedioate + 2-Oxoglutarate <=> N-Succinyl-2-L-amino-6-oxoheptanedioate + L-Glutamate (R04475, EC 2.6.1.17). Catalysed by acetylornithine/N-succinyldiaminopimelate aminotransferase: J0663_11335.
(7) N-Succinyl-LL-2,6-diaminoheptanedioate <=> LL-2,6-Diaminoheptanedioate. N-Succinyl-LL-2,6-diaminoheptanedioate + H2O <=> Succinate + LL-2,6-Diaminoheptanedioate (R02734, EC 3.5.1.18). Catalysed by succinyl-diaminopimelate desuccinylase: dapE (J0663_10865).
(8) LL-2,6-Diaminoheptanedioate <=> meso-2,6-Diaminoheptanedioate (R02735, EC 5.1.1.7). Catalysed by diaminopimelate epimerase: J0663_07755.
(9) meso-2,6-Diaminoheptanedioate <=> L-Lysine. meso-2,6-Diaminoheptanedioate <=> L-Lysine + CO2 (R00451, EC 4.1.1.20). Catalysed by diaminopimelate decarboxylase: lysA (J0663_06915).

Reaction sequence 9:
(1) ADP <=> dADP. dADP + Thioredoxin disulfide + H2O <=> Thioredoxin + ADP (R02017, EC 1.17.4.1). Catalysed by ribonucleoside-diphosphate reductase alpha chain: nrdE (J0663_06560), J0663_17725; ribonucleoside-diphosphate reductase beta chain: nrdF (J0663_06555).
(2) dADP <=> dATP. ATP + dADP <=> ADP + dATP (R01137, EC 2.7.4.6). Catalysed by nucleoside-diphosphate kinase: ndk (J0663_16295).
(3) New starting compound: GDP <=> dGDP. dGDP + Thioredoxin disulfide + H2O <=> GDP + Thioredoxin (R02019, EC 1.17.4.1). Catalysed by ribonucleoside-diphosphate reductase alpha chain: nrdE, J0663_17725; ribonucleoside-diphosphate reductase beta chain: nrdF.
(4) dGDP <=> dGTP. ATP + dGDP <=> ADP + dGTP (R01857, EC 2.7.4.6). Catalysed by nucleoside-diphosphate kinase: ndk.
(5) New starting compound: CDP <=> dCDP. dCDP + Thioredoxin disulfide + H2O <=> Thioredoxin + CDP (R02024, EC 1.17.4.1). Catalysed by ribonucleoside-diphosphate reductase alpha chain: nrdE, J0663_17725; ribonucleoside-diphosphate reductase beta chain: nrdF.
(6) dCDP <=> dCTP. ATP + dCDP <=> ADP + dCTP (R02326, EC 2.7.4.6). Catalysed by nucleoside-diphosphate kinase: ndk.
(7) New starting compound: UDP <=> dUDP. dUDP + Thioredoxin disulfide + H2O <=> Thioredoxin + UDP (R02018, EC 1.17.4.1). Catalysed by ribonucleoside-diphosphate reductase alpha chain: nrdE, J0663_17725; ribonucleoside-diphosphate reductase beta chain: nrdF.
(8) dUDP <=> dUTP. ATP + dUDP <=> ADP + dUTP (R02331, EC 2.7.4.6). Catalysed by nucleoside-diphosphate kinase: ndk.

Reaction sequence 10:
(1) GTP <=> Formamidopyrimidine nucleoside triphosphate. Reaction R00428 (folE), as in step 1 of reaction sequence 3.
(2) Formamidopyrimidine nucleoside triphosphate <=> 2,5-Diaminopyrimidine nucleoside triphosphate. Reaction R05046 (folE), as in step 2 of reaction sequence 3.
(3) 2,5-Diaminopyrimidine nucleoside triphosphate <=> 2,5-Diamino-6-(5'-triphosphoryl-3',4'-trihydroxy-2'-oxopentyl)-amino-4-oxopyrimidine. Reaction R05048 (folE), as in step 3 of reaction sequence 3.
(4) 2,5-Diamino-6-(5'-triphosphoryl-3',4'-trihydroxy-2'-oxopentyl)-amino-4-oxopyrimidine <=> 7,8-Dihydroneopterin 3'-triphosphate. Reaction R04639 (folE), as in step 4 of reaction sequence 3.
(5) 7,8-Dihydroneopterin 3'-triphosphate <=> 6-Carboxy-5,6,7,8-tetrahydropterin. 7,8-Dihydroneopterin 3'-triphosphate + H2O <=> 6-Carboxy-5,6,7,8-tetrahydropterin + Acetaldehyde + Triphosphate (R09959, EC 4.1.2.50). Catalysed by 6-pyruvoyltetrahydropterin/6-carboxytetrahydropterin synthase: queD (J0663_06540).
(6) 6-Carboxy-5,6,7,8-tetrahydropterin <=> 7-Carboxy-7-carbaguanine. 6-Carboxy-5,6,7,8-tetrahydropterin <=> 7-Carboxy-7-carbaguanine + Ammonia (R10002, EC 4.3.99.3). Catalysed by 7-carboxy-7-deazaguanine synthase: queE (J0663_06545).
(7) 7-Carboxy-7-carbaguanine <=> 7-Cyano-7-carbaguanine. 2 ATP + Ammonia + 7-Carboxy-7-carbaguanine <=> 2 AMP + 2 Diphosphate + 7-Cyano-7-carbaguanine (R09978, EC 6.3.4.20). Catalysed by 7-cyano-7-deazaguanine synthase: queC (J0663_06535).
(8) 7-Cyano-7-carbaguanine <=> 7-Aminomethyl-7-carbaguanine. 7-Aminomethyl-7-carbaguanine + 2 NADP+ <=> 7-Cyano-7-carbaguanine + 2 NADPH + 2 H+ (R07605, EC 1.7.1.13). Catalysed by 7-cyano-7-deazaguanine reductase: queF (J0663_02860).

Reaction sequence 11:
(1) Phosphoenolpyruvate + D-Erythrose 4-phosphate <=> 2-Dehydro-3-deoxy-D-arabino-heptonate 7-phosphate. Phosphoenolpyruvate + D-Erythrose 4-phosphate + H2O <=> 2-Dehydro-3-deoxy-D-arabino-heptonate 7-phosphate + Orthophosphate (R01826, EC 2.5.1.54). Catalysed by 3-deoxy-7-phosphoheptulonate synthase: J0663_21395, J0663_21465.
(2) 2-Dehydro-3-deoxy-D-arabino-heptonate 7-phosphate <=> 3-Dehydroquinate. 2-Dehydro-3-deoxy-D-arabino-heptonate 7-phosphate <=> 3-Dehydroquinate + Orthophosphate (R03083, EC 4.2.3.4). Catalysed by 3-dehydroquinate synthase: J0663_07055.
(3) 3-Dehydroquinate <=> 3-Dehydroshikimate. 3-Dehydroquinate <=> 3-Dehydroshikimate + H2O (R03084, EC 4.2.1.10). Catalysed by 3-dehydroquinate dehydratase II: aroQ (J0663_18370), aroQ (J0663_20960).
(4) 3-Dehydroshikimate <=> Shikimate. Shikimate + NADP+ <=> 3-Dehydroshikimate + NADPH + H+ (R02413, EC 1.1.1.25). Catalysed by shikimate dehydrogenase: J0663_08675.
(5) Shikimate <=> Shikimate 3-phosphate. ATP + Shikimate <=> ADP + Shikimate 3-phosphate (R02412, EC 2.7.1.71). Catalysed by shikimate kinase: J0663_07060.
(6) Shikimate 3-phosphate <=> 5-O-(1-Carboxyvinyl)-3-phosphoshikimate. Phosphoenolpyruvate + Shikimate 3-phosphate <=> Orthophosphate + 5-O-(1-Carboxyvinyl)-3-phosphoshikimate (R03460, EC 2.5.1.19). Catalysed by 3-phosphoshikimate 1-carboxyvinyltransferase: aroA (J0663_13145).
(7) 5-O-(1-Carboxyvinyl)-3-phosphoshikimate <=> Chorismate. 5-O-(1-Carboxyvinyl)-3-phosphoshikimate <=> Chorismate + Orthophosphate (R01714, EC 4.2.3.5). Catalysed by chorismate synthase: aroC (J0663_13370).

Reaction sequence 12:
(1) D-Fructose 6-phosphate <=> D-Glucosamine 6-phosphate. L-Glutamine + D-Fructose 6-phosphate <=> L-Glutamate + D-Glucosamine 6-phosphate (R00768, EC 2.6.1.16). Catalysed by glutamine---fructose-6-phosphate transaminase (isomerizing): J0663_08195, glmS (J0663_19860), glmS (J0663_30505).
(2) D-Glucosamine 6-phosphate <=> alpha-D-Glucosamine 1-phosphate. alpha-D-Glucosamine 1-phosphate <=> D-Glucosamine 6-phosphate (R02060, EC 5.4.2.10). Catalysed by phosphoglucosamine mutase: J0663_05130.
(3) alpha-D-Glucosamine 1-phosphate <=> N-Acetyl-alpha-D-glucosamine 1-phosphate. Acetyl-CoA + alpha-D-Glucosamine 1-phosphate <=> CoA + N-Acetyl-alpha-D-glucosamine 1-phosphate (R05332, EC 2.3.1.157). Catalysed by bifunctional UDP-N-acetylglucosamine pyrophosphorylase / glucosamine-1-phosphate N-acetyltransferase: glmU (J0663_19855).
(4) N-Acetyl-alpha-D-glucosamine 1-phosphate <=> UDP-N-acetyl-alpha-D-glucosamine. UTP + N-Acetyl-alpha-D-glucosamine 1-phosphate <=> Diphosphate + UDP-N-acetyl-alpha-D-glucosamine (R00416, EC 2.7.7.23). Catalysed by bifunctional UDP-N-acetylglucosamine pyrophosphorylase / glucosamine-1-phosphate N-acetyltransferase: glmU.
(5) UDP-N-acetyl-alpha-D-glucosamine <=> UDP-N-acetyl-3-(1-carboxyvinyl)-D-glucosamine. Phosphoenolpyruvate + UDP-N-acetyl-alpha-D-glucosamine <=> UDP-N-acetyl-3-(1-carboxyvinyl)-D-glucosamine + Orthophosphate (R00660, EC 2.5.1.7). Catalysed by UDP-N-acetylglucosamine 1-carboxyvinyltransferase: murA (J0663_11645).
(6) UDP-N-acetyl-3-(1-carboxyvinyl)-D-glucosamine <=> UDP-N-acetylmuramate. UDP-N-acetylmuramate + NAD+ <=> UDP-N-acetyl-3-(1-carboxyvinyl)-D-glucosamine + NADH + H+ (R03191, EC 1.3.1.98). Catalysed by UDP-N-acetylmuramate dehydrogenase: murB (J0663_01740). Alternatively: UDP-N-acetylmuramate + NADP+ <=> UDP-N-acetyl-3-(1-carboxyvinyl)-D-glucosamine + NADPH + H+ (R03192, EC 1.3.1.98). Catalysed by UDP-N-acetylmuramate dehydrogenase: murB.

Reaction sequence 13:
(1) Chorismate <=> Anthranilate. Chorismate + Ammonia <=> Anthranilate + Pyruvate + H2O (R00985, EC 4.1.3.27). Catalysed by anthranilate synthase: J0663_02880. Alternatively: Chorismate + L-Glutamine <=> Anthranilate + Pyruvate + L-Glutamate (R00986, EC 4.1.3.27). Catalysed by anthranilate synthase: J0663_02880.
(2) Anthranilate <=> N-(5-Phospho-D-ribosyl)anthranilate. N-(5-Phospho-D-ribosyl)anthranilate + Diphosphate <=> Anthranilate + 5-Phospho-alpha-D-ribose 1-diphosphate (R01073, EC 2.4.2.18). Catalysed by anthranilate phosphoribosyltransferase: trpD (J0663_20320).
(3) N-(5-Phospho-D-ribosyl)anthranilate <=> 1-(2-Carboxyphenylamino)-1-deoxy-D-ribulose 5-phosphate (R03509, EC 5.3.1.24). Catalysed by phosphoribosylanthranilate isomerase: J0663_08760.
(4) 1-(2-Carboxyphenylamino)-1-deoxy-D-ribulose 5-phosphate <=> Indoleglycerol phosphate. 1-(2-Carboxyphenylamino)-1-deoxy-D-ribulose 5-phosphate <=> Indoleglycerol phosphate + CO2 + H2O (R03508, EC 4.1.1.48). Catalysed by indole-3-glycerol phosphate synthase: trpC (J0663_20325).
(5) Indoleglycerol phosphate <=> L-Tryptophan. L-Serine + Indoleglycerol phosphate <=> L-Tryptophan + D-Glyceraldehyde 3-phosphate + H2O (R02722, EC 4.2.1.20). Catalysed by tryptophan synthase alpha chain: trpA (J0663_08770); tryptophan synthase beta chain: trpB (J0663_08765).

Reaction sequence 14:
(1) L-Glutamate <=> N-Acetyl-L-glutamate. Acetyl-CoA + L-Glutamate <=> CoA + N-Acetyl-L-glutamate (R00259, EC 2.3.1.1). Catalysed by glutamate N-acetyltransferase / amino-acid N-acetyltransferase: argJ (J0663_06770).
(2) N-Acetyl-L-glutamate <=> N-Acetyl-L-glutamate 5-phosphate. ATP + N-Acetyl-L-glutamate <=> ADP + N-Acetyl-L-glutamate 5-phosphate (R02649, EC 2.7.2.8). Catalysed by acetylglutamate kinase: argB (J0663_10910).
(3) N-Acetyl-L-glutamate 5-phosphate <=> N-Acetyl-L-glutamate 5-semialdehyde. N-Acetyl-L-glutamate 5-semialdehyde + Orthophosphate + NADP+ <=> N-Acetyl-L-glutamate 5-phosphate + NADPH + H+ (R03443, EC 1.2.1.38). Catalysed by N-acetyl-gamma-glutamyl-phosphate reductase: argC (J0663_16760).
(4) N-Acetyl-L-glutamate 5-semialdehyde <=> N-Acetylornithine. N-Acetylornithine + 2-Oxoglutarate <=> N-Acetyl-L-glutamate 5-semialdehyde + L-Glutamate (R02283, EC 2.6.1.11). Catalysed by acetylornithine/N-succinyldiaminopimelate aminotransferase: J0663_11335.
(5) N-Acetylornithine <=> L-Ornithine. N-Acetylornithine + H2O <=> Acetate + L-Ornithine (R00669, EC 3.5.1.16). Catalysed by acetylornithine deacetylase: argE (J0663_23535). Alternatively: N-Acetylornithine + L-Glutamate <=> L-Ornithine + N-Acetyl-L-glutamate (R02282, EC 2.3.1.35). Catalysed by glutamate N-acetyltransferase / amino-acid N-acetyltransferase: argJ.

Reaction sequence 15:
(1) Uracil <=> 5,6-Dihydrouracil. 5,6-Dihydrouracil + NAD+ <=> Uracil + NADH + H+ (R00977, EC 1.3.1.1). Catalysed by dihydropyrimidine dehydrogenase (NAD+) subunit PreT: J0663_04105; dihydropyrimidine dehydrogenase (NAD+) subunit PreA: preA (J0663_04110).
(2) 5,6-Dihydrouracil <=> 3-Ureidopropionate. 5,6-Dihydrouracil + H2O <=> 3-Ureidopropionate (R02269, EC 3.5.2.2). Catalysed by dihydropyrimidinase: hydA (J0663_04190).
(3) 3-Ureidopropionate <=> beta-Alanine. 3-Ureidopropionate + H2O <=> beta-Alanine + CO2 + Ammonia (R00905, EC 3.5.1.6). Catalysed by beta-ureidopropionase / N-carbamoyl-L-amino-acid hydrolase: J0663_04180, J0663_10525.
(4) New starting compound: Thymine <=> (R)-5,6-Dihydrothymine. (R)-5,6-Dihydrothymine + NAD+ <=> Thymine + NADH + H+ (R11026, EC 1.3.1.1). Catalysed by dihydropyrimidine dehydrogenase (NAD+) subunit PreT: J0663_04105; dihydropyrimidine dehydrogenase (NAD+) subunit PreA: preA.
(5) (R)-5,6-Dihydrothymine <=> (R)-3-Ureidoisobutyrate. (R)-5,6-Dihydrothymine + H2O <=> (R)-3-Ureidoisobutyrate (R03055, EC 3.5.2.2). Catalysed by dihydropyrimidinase: hydA.
(6) (R)-3-Ureidoisobutyrate <=> (R)-3-Amino-2-methylpropanoate. (R)-3-Ureidoisobutyrate + H2O <=> (R)-3-Amino-2-methylpropanoate + CO2 + Ammonia (R04666, EC 3.5.1.6). Catalysed by beta-ureidopropionase / N-carbamoyl-L-amino-acid hydrolase: J0663_04180, J0663_10525.

Reaction sequence 16:
(1) Acetyl-CoA + Oxaloacetate <=> Citrate. Reaction R00351 (gltA, J0663_20360, J0663_20365), as in step 1 of reaction sequence 2.
(2) Citrate <=> cis-Aconitate. Reaction R01325 (acnA), as in step 2 of reaction sequence 2.
(3) cis-Aconitate <=> Isocitrate. Reaction R01900 (acnA), as in step 2 of reaction sequence 2.
(4) Isocitrate <=> Glyoxylate. Isocitrate <=> Succinate + Glyoxylate (R00479, EC 4.1.3.1). Catalysed by isocitrate/methylisocitrate lyase: aceA (J0663_12370).
(5) Acetyl-CoA + Glyoxylate <=> (S)-Malate. (S)-Malate + CoA <=> Acetyl-CoA + H2O + Glyoxylate (R00472, EC 2.3.3.9). Catalysed by malate synthase: J0663_08925.
(6) (S)-Malate <=> Oxaloacetate. Reaction R00342 (mdh), as in step 10 of reaction sequence 2.

Reaction sequence 17:
(1) Glycerone phosphate <=> D-Glyceraldehyde 3-phosphate. D-Glyceraldehyde 3-phosphate <=> Glycerone phosphate (R01015, EC 5.3.1.1). Catalysed by triosephosphate isomerase (TIM): J0663_20380.
(2) D-Glyceraldehyde 3-phosphate <=> 3-Phospho-D-glyceroyl phosphate. D-Glyceraldehyde 3-phosphate + Orthophosphate + NAD+ <=> 3-Phospho-D-glyceroyl phosphate + NADH + H+ (R01061, EC 1.2.1.12). Catalysed by glyceraldehyde 3-phosphate dehydrogenase (phosphorylating): gap (J0663_05350).
(3) 3-Phospho-D-glyceroyl phosphate <=> 3-Phospho-D-glycerate. ATP + 3-Phospho-D-glycerate <=> ADP + 3-Phospho-D-glyceroyl phosphate (R01512, EC 2.7.2.3). Catalysed by phosphoglycerate kinase: J0663_05370.
(4) 3-Phospho-D-glycerate <=> 2-Phospho-D-glycerate. 2-Phospho-D-glycerate <=> 3-Phospho-D-glycerate (R01518, EC 5.4.2.11). Catalysed by 2,3-bisphosphoglycerate-dependent phosphoglycerate mutase: J0663_09530, J0663_21275.
(5) 2-Phospho-D-glycerate <=> Phosphoenolpyruvate. 2-Phospho-D-glycerate <=> Phosphoenolpyruvate + H2O (R00658, EC 4.2.1.11). Catalysed by enolase 1/2/3: eno (J0663_19055).
(6) Phosphoenolpyruvate <=> Pyruvate. ATP + Pyruvate <=> ADP + Phosphoenolpyruvate (R00200, EC 2.7.1.40). Catalysed by pyruvate kinase: pyk (J0663_05600).

Reaction sequence 18:
(1) L-Aspartate <=> 4-Phospho-L-aspartate. Reaction R00480 (J0663_06715), as in step 1 of reaction sequence 8.
(2) 4-Phospho-L-aspartate <=> L-Aspartate 4-semialdehyde. Reaction R02291 (J0663_08525, J0663_30880), as in step 2 of reaction sequence 8.
(3) L-Aspartate 4-semialdehyde <=> L-Homoserine. L-Homoserine + NAD+ <=> L-Aspartate 4-semialdehyde + NADH + H+ (R01773, EC 1.1.1.3). Catalysed by homoserine dehydrogenase: J0663_18405. Alternatively: L-Homoserine + NADP+ <=> L-Aspartate 4-semialdehyde + NADPH + H+ (R01775, EC 1.1.1.3). Catalysed by homoserine dehydrogenase: J0663_18405.
(4) L-Homoserine <=> O-Phospho-L-homoserine. ATP + L-Homoserine <=> ADP + O-Phospho-L-homoserine (R01771, EC 2.7.1.39). Catalysed by homoserine kinase type II: J0663_13510.
(5) O-Phospho-L-homoserine <=> L-Threonine. O-Phospho-L-homoserine + H2O <=> L-Threonine + Orthophosphate (R01466, EC 4.2.3.1). Catalysed by threonine synthase: J0663_13600.

Reaction sequence 19:
(1) D-Glucose 1-phosphate <=> ADP-glucose. ATP + D-Glucose 1-phosphate <=> Diphosphate + ADP-glucose (R00948, EC 2.7.7.27). Catalysed by glucose-1-phosphate adenylyltransferase: glgC (J0663_05920).
(2) ADP-glucose <=> Amylose. ADP-glucose + Amylose <=> ADP + Amylose (R02421, EC 2.4.1.21). Catalysed by starch synthase: glgA (J0663_05925).
(3) Amylose <=> Starch (R02110, EC 2.4.1.18). Catalysed by 1,4-alpha-glucan branching enzyme: glgB (J0663_05915), glgB (J0663_23315).
(4) Starch <=> Maltodextrin. Starch + n H2O <=> (n+1) Maltodextrin (R11261, EC 3.2.1.68). Catalysed by isoamylase: glgX (J0663_27875).
(5) Maltodextrin <=> 1-alpha-D-[(1->4)-alpha-D-Glucosyl](n-1)-alpha-D-glucopyranoside (R01824, EC 5.4.99.15). Catalysed by (1->4)-alpha-D-glucan 1-alpha-D-glucosylmutase: treY (J0663_26625).
(6) 1-alpha-D-[(1->4)-alpha-D-Glucosyl](n-1)-alpha-D-glucopyranoside <=> alpha,alpha-Trehalose. 1-alpha-D-[(1->4)-alpha-D-Glucosyl](n-1)-alpha-D-glucopyranoside + H2O <=> alpha,alpha-Trehalose + Maltodextrin (R11256, EC 3.2.1.141). Catalysed by maltooligosyltrehalose trehalohydrolase: treZ (J0663_04115), treZ (J0663_23255).

Reaction sequence 20:
(1) UDP <=> dUDP. Reaction R02018 (nrdE, J0663_17725, nrdF), as in step 7 of reaction sequence 9.
(2) dUDP <=> dUTP. Reaction R02331 (ndk), as in step 8 of reaction sequence 9.
(3) dUTP <=> dUMP. dUTP + H2O <=> dUMP + Diphosphate (R02100, EC 3.6.1.23). Catalysed by dUTP diphosphatase: dut (J0663_10400).
(4) dUMP <=> dTMP. dUMP + 5,10-Methylenetetrahydrofolate <=> Dihydrofolate + dTMP (R02101, EC 2.1.1.45). Catalysed by thymidylate synthase: J0663_01485.
(5) dTMP <=> dTDP. ATP + dTMP <=> ADP + dTDP (R02094, EC 2.7.4.9). Catalysed by dTMP kinase: J0663_20240.
(6) dTDP <=> dTTP. ATP + dTDP <=> ADP + dTTP (R02093, EC 2.7.4.6). Catalysed by nucleoside-diphosphate kinase: ndk.

Reaction sequence 21 (genes listed for only part of it):
(1) AMP <=> IMP. Reaction R00181. No gene is listed for this step.
(2) IMP <=> Inosine. IMP + H2O <=> Inosine + Orthophosphate (R01126, EC 3.1.3.5). Catalysed by 5'/3'-nucleotidase: surE (J0663_18150); 5'-nucleotidase / UDP-sugar diphosphatase: J0663_05670.
(3) From the substrate of step 1: AMP <=> Adenosine. AMP + H2O <=> Adenosine + Orthophosphate (R00183, EC 3.1.3.5). Catalysed by 5'/3'-nucleotidase: surE; 5'-nucleotidase / UDP-sugar diphosphatase: J0663_05670.
(4) Adenosine <=> Inosine. Adenosine + H2O <=> Inosine + Ammonia (R01560, EC 3.5.4.4). Catalysed by adenosine deaminase: J0663_09675; purine-nucleoside/S-methyl-5'-thioadenosine phosphorylase / adenosine deaminase: pgeF (J0663_02615).
(5) Inosine <=> Hypoxanthine. Inosine + Orthophosphate <=> Hypoxanthine + alpha-D-Ribose 1-phosphate (R01863, EC 2.4.2.1). Catalysed by purine-nucleoside phosphorylase: J0663_09650; purine-nucleoside/S-methyl-5'-thioadenosine phosphorylase / adenosine deaminase: pgeF.
(6) Hypoxanthine <=> Xanthine. Hypoxanthine + NAD+ + H2O <=> Xanthine + NADH + H+ (R01768, EC 1.17.1.4). Catalysed by xanthine dehydrogenase small subunit: xdhA (J0663_03125); xanthine dehydrogenase large subunit: xdhB (J0663_03130).
(7) Xanthine <=> Urate. Xanthine + NAD+ + H2O <=> Urate + NADH + H+ (R02103, EC 1.17.1.4). Catalysed by xanthine dehydrogenase small subunit: xdhA; xanthine dehydrogenase large subunit: xdhB.

Reaction sequence 22:
(1) IMP <=> Xanthosine 5'-phosphate. IMP + NAD+ + H2O <=> Xanthosine 5'-phosphate + NADH + H+ (R01130, EC 1.1.1.205). Catalysed by IMP dehydrogenase: guaB (J0663_12665).
(2) Xanthosine 5'-phosphate <=> GMP. ATP + Xanthosine 5'-phosphate + Ammonia <=> AMP + Diphosphate + GMP (R01230, EC 6.3.5.2). Catalysed by GMP synthase (glutamine-hydrolysing): J0663_07515, J0663_09910, guaA (J0663_10240). Alternatively: ATP + Xanthosine 5'-phosphate + L-Glutamine + H2O <=> AMP + Diphosphate + GMP + L-Glutamate (R01231, EC 6.3.5.2). Catalysed by GMP synthase (glutamine-hydrolysing): J0663_07515, J0663_09910, guaA.
(3) GMP <=> GDP. ATP + GMP <=> ADP + GDP (R00332, EC 2.7.4.8). Catalysed by guanylate kinase: gmk (J0663_16175).
(4) GDP <=> GTP. ATP + GDP <=> ADP + GTP (R00330, EC 2.7.4.6). Catalysed by nucleoside-diphosphate kinase: ndk.

Reaction sequence 23:
(1) UMP <=> UDP. ATP + UMP <=> ADP + UDP (R00158, EC 2.7.4.22). Catalysed by uridylate kinase: J0663_18975.
(2) UDP <=> UTP. ATP + UDP <=> ADP + UTP (R00156, EC 2.7.4.6). Catalysed by nucleoside-diphosphate kinase: ndk.
(3) UTP <=> CTP. ATP + UTP + Ammonia <=> ADP + Orthophosphate + CTP (R00571, EC 6.3.4.2). Catalysed by CTP synthase: J0663_20370. Alternatively: ATP + UTP + L-Glutamine + H2O <=> ADP + Orthophosphate + CTP + L-Glutamate (R00573, EC 6.3.4.2). Catalysed by CTP synthase: J0663_20370.
(4) CTP <=> CDP. ATP + CDP <=> ADP + CTP (R00570, EC 2.7.4.6). Catalysed by nucleoside-diphosphate kinase: ndk.

Reaction sequence 24:
(1) L-Tyrosine <=> 3-(4-Hydroxyphenyl)pyruvate. L-Tyrosine + 2-Oxoglutarate <=> 3-(4-Hydroxyphenyl)pyruvate + L-Glutamate (R00734, EC 2.6.1.1, 2.6.1.57, 2.6.1.9). Catalysed by aspartate aminotransferase: J0663_02495, J0663_29465; histidinol-phosphate aminotransferase: J0663_06980, J0663_08055, J0663_15570, J0663_30580; aromatic-amino-acid transaminase: J0663_23305.
(2) 3-(4-Hydroxyphenyl)pyruvate <=> Homogentisate. 3-(4-Hydroxyphenyl)pyruvate + Oxygen <=> Homogentisate + CO2 (R02521, EC 1.13.11.27). Catalysed by 4-hydroxyphenylpyruvate dioxygenase: hppD (J0663_17690).
(3) Homogentisate <=> 4-Maleylacetoacetate. Homogentisate + Oxygen <=> 4-Maleylacetoacetate (R02519, EC 1.13.11.5). Catalysed by homogentisate 1,2-dioxygenase: J0663_17695.
(4) 4-Maleylacetoacetate <=> 4-Fumarylacetoacetate (R03181, EC 5.2.1.2). Catalysed by maleylacetoacetate isomerase: maiA (J0663_17705), maiA (J0663_21645).
(5) 4-Fumarylacetoacetate <=> Acetoacetate + Fumarate. Acetoacetate + Fumarate <=> 4-Fumarylacetoacetate + H2O (R01364, EC 3.7.1.2). Catalysed by fumarylacetoacetate (FAA) hydrolase: J0663_17700.

Reaction sequence 25:
(1) L-Histidine <=> Urocanate. L-Histidine <=> Urocanate + Ammonia (R01168, EC 4.3.1.3). Catalysed by histidine ammonia-lyase: J0663_10535, J0663_23100, J0663_28155, hutH (J0663_28200).
(2) Urocanate <=> 4-Imidazolone-5-propanoate. 4-Imidazolone-5-propanoate <=> Urocanate + H2O (R02914, EC 4.2.1.49). Catalysed by urocanate hydratase: J0663_10510, J0663_28210.
(3) 4-Imidazolone-5-propanoate <=> N-Formimino-L-glutamate. 4-Imidazolone-5-propanoate + H2O <=> N-Formimino-L-glutamate (R02288, EC 3.5.2.7). Catalysed by imidazolonepropionase: J0663_28195.
(4) N-Formimino-L-glutamate <=> N-Formyl-L-glutamate. N-Formimino-L-glutamate + H2O <=> N-Formyl-L-glutamate + Ammonia (R02286, EC 3.5.3.13). Catalysed by formimidoylglutamate deiminase: J0663_28190.
(5) N-Formyl-L-glutamate <=> L-Glutamate. N-Formyl-L-glutamate + H2O <=> Formate + L-Glutamate (R00525, EC 3.5.1.68). Catalysed by N-formylglutamate deformylase: hutG (J0663_28205).

Reaction sequence 26:
(1) L-Aspartate <=> Iminoaspartate. L-Aspartate + Oxygen <=> Iminoaspartate + Hydrogen peroxide (R00481, EC 1.4.3.16). Catalysed by L-aspartate oxidase: J0663_26765.
(2) Iminoaspartate <=> Quinolinate. Quinolinate + 2 H2O + Orthophosphate <=> Iminoaspartate + Glycerone phosphate (R04292, EC 2.5.1.72). Catalysed by quinolinate synthase: nadA (J0663_26760).
(3) Quinolinate <=> Nicotinate D-ribonucleotide. Nicotinate D-ribonucleotide + Diphosphate + CO2 <=> Quinolinate + 5-Phospho-alpha-D-ribose 1-diphosphate (R03348, EC 2.4.2.19). Catalysed by nicotinate-nucleotide pyrophosphorylase (carboxylating): J0663_26770.
(4) Nicotinate D-ribonucleotide <=> Deamino-NAD+. ATP + Nicotinate D-ribonucleotide <=> Diphosphate + Deamino-NAD+ (R03005, EC 2.7.7.18). Catalysed by nicotinate-nucleotide adenylyltransferase: J0663_08375.
(5) Deamino-NAD+ <=> NAD+. ATP + Deamino-NAD+ + Ammonia <=> AMP + Diphosphate + NAD+ (R00189, EC 6.3.1.5). Catalysed by NAD+ synthase: nadE (J0663_14800), J0663_21405.

Reaction sequence 27:
(1) Pantothenate <=> D-4'-Phosphopantothenate. ATP + Pantothenate <=> ADP + D-4'-Phosphopantothenate (R03018, EC 2.7.1.33). Catalysed by type I pantothenate kinase: J0663_08860.
(2) D-4'-Phosphopantothenate <=> (R)-4'-Phosphopantothenoyl-L-cysteine. CTP + D-4'-Phosphopantothenate + L-Cysteine <=> CMP + Diphosphate + (R)-4'-Phosphopantothenoyl-L-cysteine (R04231, EC 6.3.2.5). Catalysed by phosphopantothenoylcysteine decarboxylase / phosphopantothenate---cysteine ligase: coaBC (J0663_10475).
(3) (R)-4'-Phosphopantothenoyl-L-cysteine <=> Pantetheine 4'-phosphate. (R)-4'-Phosphopantothenoyl-L-cysteine <=> Pantetheine 4'-phosphate + CO2 (R03269, EC 4.1.1.36). Catalysed by phosphopantothenoylcysteine decarboxylase / phosphopantothenate---cysteine ligase: coaBC.
(4) Pantetheine 4'-phosphate <=> Dephospho-CoA. ATP + Pantetheine 4'-phosphate <=> Diphosphate + Dephospho-CoA (R03035, EC 2.7.7.3). Catalysed by pantetheine-phosphate adenylyltransferase: coaD (J0663_19975).
(5) Dephospho-CoA <=> CoA. ATP + Dephospho-CoA <=> ADP + CoA (R00130, EC 2.7.1.24). Catalysed by dephospho-CoA kinase: J0663_08680.

Reaction sequence 28:
(1) D-Galactonate <=> 2-Dehydro-3-deoxy-D-galactonate. D-Galactonate <=> 2-Dehydro-3-deoxy-D-galactonate + H2O (R03033, EC 4.2.1.6). Catalysed by galactonate dehydratase: J0663_28040, J0663_28070.
(2) 2-Dehydro-3-deoxy-D-galactonate <=> 2-Dehydro-3-deoxy-6-phospho-D-galactonate. ATP + 2-Dehydro-3-deoxy-D-galactonate <=> ADP + 2-Dehydro-3-deoxy-6-phospho-D-galactonate (R03387, EC 2.7.1.58). Catalysed by 2-dehydro-3-deoxygalactonokinase: J0663_12995.
(3) 2-Dehydro-3-deoxy-6-phospho-D-galactonate <=> D-Glyceraldehyde 3-phosphate. 2-Dehydro-3-deoxy-6-phospho-D-galactonate <=> Pyruvate + D-Glyceraldehyde 3-phosphate (R01064, EC 4.1.2.21). Catalysed by 2-dehydro-3-deoxyphosphogalactonate aldolase: J0663_12990.
(4) D-Glyceraldehyde 3-phosphate <=> 3-Phospho-D-glyceroyl phosphate. Reaction R01061 (gap), as in step 2 of reaction sequence 17.
(5) 3-Phospho-D-glyceroyl phosphate <=> 3-Phospho-D-glycerate. Reaction R01512 (J0663_05370), as in step 3 of reaction sequence 17.

This pathway is Metabolic pathways - Rhizobium lentis.
KEGG pathway rln01100
